iEcSMS35_1347 (pascalaldo/bigg_models_data), a genome-scale metabolic model of an organism or community that the file does not name: subsystems with one or two reactions
The model file names no subsystems; reactions are grouped by the subsystem or pathway that their identifiers have in BiGG, VMH, KEGG or MetaCyc, so a group may be only a fragment of its pathway.

Alternate Carbon
- trans-Aconitate <=> cis-Aconitate in the cytosol. aconitate isomerase (spontaneous) (EC 5.3.3.7), spontaneous (no gene).
- trans-Aconitate + S-Adenosyl-L-methionine => E-3-carboxy-2-pentenedioate 6-methyl ester + S-Adenosyl-L-homocysteine in the cytosol. Trans-aconitate methyltransferase (EC 2.1.1.144), encoded by EcSMS35_1653.

Biomass and maintenance functions
- ATP + H2O => ADP + H+ + Phosphate in the cytosol. ATP maintenance requirement (EC 3.6.1.15, 3.6.1.3, 3.6.1.5), no gene assigned.
- ATP + H2O => ADP + H+ + Phosphate in the cytosol. nucleoside-triphosphatase (ATP) (EC 3.6.1.15, 3.6.1.3, 3.6.1.5), encoded by EcSMS35_0671 or EcSMS35_4632.

Glycine, serine and threonine metabolism
- Betaine aldehyde + H2O + NAD+ => Glycine betaine + 2 H+ + NADH in the cytosol. betaine-aldehyde dehydrogenase (EC 1.2.1.8), encoded by EcSMS35_0343.

Alternate Carbon and Nitrogen source, Amines and Polyamines Metabolism
- Betaine aldehyde + H2O + NADP+ => Glycine betaine + 2 H+ + NADPH in the cytosol. betaine-aldehyde dehydrogenase (EC 1.2.1.8), encoded by EcSMS35_0343.

ROS Detoxification
- 2 Hydrogen peroxide => 2 H2O + O2 in the cytosol. catalase (EC 1.11.1.21, 1.11.1.6), encoded by EcSMS35_1459 or EcSMS35_4390. Closed in the default model.
- 2 H+ + 2 Superoxide anion => Hydrogen peroxide + O2 in the cytosol. superoxide dismutase (EC 1.15.1.1), encoded by EcSMS35_4300 or EcSMS35_1542. Closed in the default model.

Other Amino Acid Metabolism
- Choline + NAD+ => Betaine aldehyde + H+ + NADH in the cytosol. choline dehydrogenase (EC 1.1.1, 1.1.1.1), encoded by EcSMS35_0342.

Sulfite metabolism
- Hydrogen cyanide + Thiosulfate => H+ + Sulfite + Thiocyanate in the cytosol. Cyanide sulfurtransferase (EC 2.8.1.1), encoded by EcSMS35_3705.

Iron uptake and metabolism
- 2 flavodoxin semi oxidized + NADPH => 2 Flavodoxin reduced + H+ + NADP+ in the cytosol. flavodoxin reductase (NADPH), encoded by (EcSMS35_0706 and EcSMS35_4364) or (EcSMS35_3028 and EcSMS35_4364).

Glutathione metabolism
- 2 Reduced glutathione + Hydrogen peroxide => Oxidized glutathione + 2 H2O in the cytosol. glutathione peridoxase (EC 1.11.1.9), encoded by EcSMS35_1480.

Butanoate metabolism
- CO2 + H2O <=> H+ + Bicarbonate in the cytosol. HCO3 equilibration reaction (EC 4.2.1.1), encoded by EcSMS35_0136 or EcSMS35_0370.

Ubiquinone and other terpenoid-quinone biosynthesis
- chorismate => Isochorismate in the cytosol. Isochorismate Synthase, encoded by EcSMS35_0613.

Respiration
- ATP + Diphosphate <=> ADP + Inorganic triphosphate in the cytosol. polyphosphate kinase, encoded by EcSMS35_2649.
- ATP + Phosphate <=> ADP + Diphosphate in the cytosol. polyphosphate kinase, encoded by EcSMS35_2649.

Selenoamino acid metabolism
- ATP + H2O + Selenide => AMP + Phosphate + Selenophosphate in the cytosol. Selenophosphate synthase (EC 2.7.9.3), encoded by EcSMS35_1427.

Sulfur metabolism
- 5 H+ + 3 NADPH + Sulfite => 3 H2O + Hydrogen sulfide + 3 NADP+ in the cytosol. sulfite reductase (NADPH2), encoded by EcSMS35_2891 and EcSMS35_2892.

Cofactor and Prosthetic Group Metabolism
- Hydrogen peroxide + Reduced thioredoxin => 2 H2O + Oxidized thioredoxin in the cytosol. hydrogen peroxide reductase (thioredoxin) (EC 1.11.1.15, 1.11.1.16), encoded by (EcSMS35_2627 and EcSMS35_4145) or (EcSMS35_2627 and EcSMS35_2735) or EcSMS35_1480.

Glycine, serine, alanine, and threonine metabolism
- L-Allo-threonine => Acetaldehyde + Glycine in the cytosol. L-allo-Threonine Aldolase, encoded by EcSMS35_2704 or EcSMS35_0899.
- L-Threonine => Acetaldehyde + Glycine in the cytosol. Threonine aldolase, encoded by EcSMS35_2704 or EcSMS35_0899.

Nucleotides and nucleic acids
- 2 H2O + O2 + Urate => Allantoin + CO2 + Hydrogen peroxide in the cytosol. uricase (EC 1.7.3.3), no gene assigned.

Translation
- 2 H+ + alpha-D-Ribose 5-phosphate + Uracil => H2O + Pseudouridine 5-phosphate in the cytosol. Pseudouridylate synthase, encoded by EcSMS35_2748.

Fatty acid oxidation
- Hexadecenoyl-CoA (n-C16:1CoA) => trans-Hexadec-2-enoyl-CoA in the cytosol. hexadecenoyl coa cis trans isomerization, encoded by fadB.

Purine synthesis
- 5-amino-1-(5-phospho-D-ribosyl)imidazole-4-carboxylate + L-Aspartate + ATP <=> (S)-2-[5-Amino-1-(5-phospho-D-ribosyl)imidazole-4-carboxamido]succinate + ADP + H+ + Phosphate in the cytosol. phosphoribosylaminoimidazolesuccinocarboxamide synthase, encoded by EcSMS35_2623.

Tryptophan metabolism
- 2-Oxoglutarate + L-Tryptophan <=> L-Glutamate + Indolepyruvate in the cytosol. tryptophan transaminase (EC 2.6.1.27), encoded by EcSMS35_4515.

Transport, extracellular
- H+ [extracellular space] + myo-Inositol [extracellular space] <=> H+ [cytosol] + myo-Inositol [cytosol]. inositol transport in via proton symport, no gene assigned.

Benzoate degradation
- CoA + 3-Oxoadipyl-CoA => Acetyl-CoA + Succinyl-CoA in the cytosol. 3-oxoadipyl-CoA thiolase (EC 2.3.1.16, 2.3.1.174), encoded by EcSMS35_2992.

penicillin breakdown
- Penicillin G [extracellular space] <=> Penicillin G [periplasm]. Penicillin transport via outer membrane porin, encoded by EcSMS35_0295 or EcSMS35_2191 or EcSMS35_1776 or EcSMS35_2364.
- 6 Aminopenicillanic acid [extracellular space] <=> 6 Aminopenicillanic acid [periplasm]. 6 aminopenicillanic acid transport via outer membrane porin, encoded by EcSMS35_0295 or EcSMS35_2191 or EcSMS35_1776 or EcSMS35_2364.

Aromatic Acid Breakdown
- Phenylacetic acid [extracellular space] <=> Phenylacetic acid [periplasm]. Phenylacetic acid transport via outer membrane porin, encoded by EcSMS35_0295 or EcSMS35_2191 or EcSMS35_1776 or EcSMS35_2364.

Aminosugar metabolism
- UDP-N-acetyl-D-glucosamine => UDP-N-acetyl-D-galactosamine in the cytosol. UDP-N-acetylglucosamine 4-epimerase (EC 5.1.3.2, 5.1.3.7), encoded by gne.
- N-Acetylneuraminate + CTP => CMP-N-acetylneuraminate + Diphosphate in the cytosol. CTP:N-acylneuraminate cytidylyltransferase (EC 2.7.7.43), encoded by EcSMS35_3231.

Pyrimidine metabolism
- H2O + UTP => H+ + Phosphate + UDP in the cytosol. nucleoside-triphosphatase (UTP) (EC 3.1.3.2, 3.6.1.15, 3.6.1.39), encoded by ntpd2 or ntpd.

NAD Metabolism
- ATP + Nicotinate D-ribonucleoside => ADP + H+ + Nicotinate D-ribonucleotide in the cytosol. Nicotinate D-ribonucleotide synthase (ATP) (EC 2.7.1.173), encoded by EcSMS35_4388 or EcSMS35_4385 or EcSMS35_4386.
- H2O + NMN => Phosphate + N-Ribosylnicotinamide in the cytosol. Nicotinamide ribonucleotide phosphohydrolase (EC 3.1.3.-, 3.1.3.5), encoded by EcSMS35_4388 or EcSMS35_4385 or EcSMS35_4386.

Ubiquinone Biosynthesis
- 2-Octaprenyl-6-methoxy-1,4-benzoquinone + S-Adenosyl-L-methionine => 2-Octaprenyl-3-methyl-6-methoxy-1,4-benzoquinone + S-Adenosyl-L-homocysteine + H+ in the cytosol. URFGTT (EC 2.1.1.163, 2.1.1.201), encoded by EcSMS35_4216.

Fructose and mannose metabolism
- NADP+ + D-Sorbitol 6-phosphate => H+ + NADPH + Sorbose 1-phosphate in the cytosol. L-sorbosone dehydrogenase, encoded by EcSMS35_4476.

Teichoic acid biosynthesis
- CTP + Glycerol 3-phosphate + H+ => CDPglycerol + Diphosphate in the cytosol. glycerol-3-phosphate cytidylyltransferase (EC 2.7.7.39), encoded by EcSMS35_0255.

Raffinose Metabolism
- H2O + Raffinose => D-Fructose + Melibiose in the cytosol. raffinose hydrolyzing enzyme (EC 3.2.1.26), encoded by scrB or rafD.

Aminosugars metabolism
- UDP-N-acetyl-D-glucosamine => UDP-N-acetyl-D-galactosamine in the cytosol. UDP-N-acetylglucosamine 4-epimerase (EC 5.1.3.2, 5.1.3.7), encoded by gne.